2702.442 (emmamglass/bacterialvaginosis_interactions): Primary bile acid biosynthesis
Organism: Gardnerella vaginalis
4 reactions and 1 gene.
The model file names no subsystems; reactions are grouped by the subsystem or pathway that their identifiers have in BiGG, VMH, KEGG or MetaCyc, so a group may be only a fragment of its pathway.
Identifiers like metg:HT051_02635 are KEGG genes, often of other species, which seem to stand in for this genome's matching genes.

1. Glycochenodeoxycholate amidohydrolase, EC 3.5.1.24
   Glycochenodeoxycholate + H2O ⇌ Chenodiol + Glycine  (cytosol)
   Genes: metg:HT051_02635

2. Glycocholate amidohydrolase, EC 3.5.1.24
   Glycocholate + H2O ⇌ Cholate + Glycine  (cytosol)
   Genes: metg:HT051_02635

3. Taurocholate amidohydrolase, EC 3.5.1.24
   Taurocholate + H2O ⇌ Taurine + Cholate  (cytosol)
   Genes: metg:HT051_02635

4. chenodeoxycholoyltaurine amidohydrolase, EC 3.5.1.24, 3.5.1.74
   Taurochenodeoxycholate + H2O ⇌ Taurine + Chenodiol  (cytosol)
   Genes: metg:HT051_02635